One subsystem of B_wexlerae (DriesClose/Validation-PaRMMoSaHN), a genome-scale metabolic model of an organism or community that the file does not name: 5 reactions and 1 gene.

- H2O + NAD + Benzaldehyde <-> 2 H+ + NADH + Benzoate in the cytosol. Benzaldehyde:NAD+ oxidoreductase (EC 1.2.1.28), encoded by KMAKEL_18435. KEGG R01419, R01486; MetaNetX MNXR96365.
- H2O + NAD + Gentisate aldehyde <-> 2 H+ + NADH + Gentisate in the cytosol. Gentisate aldehyde:NAD+ oxidoreductase (EC 1.2.1.29), encoded by KMAKEL_18435. KEGG R02655; MetaNetX MNXR105348.
- H2O + NAD + 4-Hydroxyphenylacetaldehyde <-> 2 H+ + NADH + 4-Hydroxyphenylacetate in the cytosol. 4-Hydroxyphenylacetaldehyde:NAD+ oxidoreductase (EC 1.2.1.29), encoded by KMAKEL_18435. MetaNetX MNXR95004.
- H2O + NAD + Protocatechuatealdehyde <-> 2 H+ + NADH + Homoprotocatechuate in the cytosol. 3,4-Dihydroxyphenylacetaldehyde:NAD+ oxidoreductase (EC 1.2.1.3, 1.1.1.70), encoded by KMAKEL_18435. KEGG R03300; MetaNetX MNXR94831.
- H2O + NAD + Cuminaldehyde <-> 2 H+ + NADH + p-Cumate in the cytosol. p-cumic aldehyde:NAD+ oxidoreductase (EC 1.2.1.29), encoded by KMAKEL_18435. KEGG R05235; MetaNetX MNXR109411.

Subsystem: 4-nitrotoluene degradation I